bile acid 7alpha-dehydroxylation in Stanieria cyanosphaera
Subsystem of Stanieria-Cyanosphaera (paromita98/RECONSTRUCTION-OF-GENOME-SCALE-METABOLIC-MODEL), a genome-scale metabolic model of Stanieria cyanosphaera. It holds 4 reactions.

reaction | equation | compartment | EC | gene rule | PMID
3alpha-Hydroxy-5beta-cholanate:NAD+ oxidoreductase | NAD + Lithocholate <-> H+ + NADH + 3-Oxo-5beta-cholanate | cytosol | 1.1.1.52 | - | -
3,7,12-trioxo-5beta-cholanate dehydrogenase | NAD + Cholate <-> H+ + NADH + (5beta,7alpha,12alpha)-7,12-dihydroxy-3-oxocholan-24-oate | cytosol | 1.1.1.52 | - | -
3alpha-hydroxycholanate dehydrogenase (NAD+) utilizing DCA | NAD + Deoxycholate <-> H+ + NADH + (5beta,12alpha)-12-hydroxy-3-oxocholan-24-oate | cytosol | 1.1.1.52 | - | -
3-alpha hydroxysteroid dehydrogenase, NAD+ dependent | NAD [cytosol] + Cholate [extracellular space] <-> H+ [cytosol] + NADH [cytosol] + (5beta,7alpha,12alpha)-7,12-dihydroxy-3-oxocholan-24-oate [extracellular space] | several | 1.1.1.52 | - | -